Cardiolipin Biosynthesis CL(20:3(11Z,14Z,17Z)/18:0/14:0/20:3(11Z,14Z,17Z)) (SMP0694218)

Organism: Rattus norvegicus
Category: Metabolite Pathway / Metabolic
Propagated by homology from SMP0238355

Summary:
Cardiolipin (CL) is an important component of the inner mitochondrial membrane where it constitutes about 20% of the total lipid composition. It is essential for the optimal function of numerous enzymes that are involved in mitochondrial energy metabolism (Wikipedia). Cardiolipin biosynthesis occurs mainly in the mitochondria, but there also exists an alternative synthesis route for CDP-diacylglycerol that takes place in the endoplasmic reticulum. This second route may supplement this pathway. All membrane-localized enzymes are coloured dark green in the image. First, dihydroxyacetone phosphate (or glycerone phosphate) from glycolysis is used by the cytosolic enzyme glycerol-3-phosphate dehydrogenase [NAD(+)] to synthesize sn-glycerol 3-phosphate. Second, the mitochondrial outer membrane enzyme glycerol-3-phosphate acyltransferase esterifies an acyl-group to the sn-1 position of sn-glycerol 3-phosphate to form 1-acyl-sn-glycerol 3-phosphate (lysophosphatidic acid or LPA). Third, the enzyme 1-acyl-sn-glycerol-3-phosphate acyltransferase converts LPA into phosphatidic acid (PA or 1,2-diacyl-sn-glycerol 3-phosphate) by esterifying an acyl-group to the sn-2 position of the glycerol backbone. PA is then transferred to the inner mitochondrial membrane to continue cardiolipin synthesis. Fourth, magnesium-dependent phosphatidate cytidylyltransferase catalyzes the conversion of PA into CDP-diacylglycerol. Fifth, CDP-diacylglycerol--glycerol-3-phosphate 3-phosphatidyltransferase synthesizes phosphatidylglycerophosphate (PGP). Sixth, phosphatidylglycerophosphatase and protein-tyrosine phosphatase dephosphorylates PGP to form phosphatidylglycerol (PG). Last, cardiolipin synthase catalyzes the synthesis of cardiolipin by transferring a phosphatidyl group from a second CDP-diacylglycerol to PG. It requires a divalent metal cation cofactor.

References:
PMID 15057822, PMID 22673903, PMID 15489334, PMID 15632090